One subsystem of Arthrobacter_sp._FB24_SEED_model (yw595/SEED), a genome-scale metabolic model of Arthrobacter sp. FB24: 4 reactions and 4 genes.
The model file names no subsystems; reactions are grouped by the subsystem or pathway that their identifiers have in BiGG, VMH, KEGG or MetaCyc, so a group may be only a fragment of its pathway.

1. rxn03644, EC 5.-.-.-
   D-arabino-6-Phospho-hex-3-ulose <-> D-fructose-6-phosphate  (cytosol)
   Genes: peg.4133

2. ATP:D-fructose-6-phosphate 1-phosphotransferase, EC 2.7.1.11
   ATP + D-fructose-6-phosphate <-> ADP + D-fructose-1,6-bisphosphate  (cytosol)
   Genes: peg.3396

3. D-Fructose-1,6-bisphosphate D-glyceraldehyde-3-phosphate-lyase, EC 4.1.2.13
   D-fructose-1,6-bisphosphate <-> Glycerone-phosphate + Glyceraldehyde3-phosphate  (cytosol)
   Genes: peg.859

4. D-Fructose-1,6-bisphosphate 1-phosphohydrolase, EC 3.1.3.11
   H2O + D-fructose-1,6-bisphosphate -> Phosphate + H+ + D-fructose-6-phosphate  (cytosol)
   Genes: peg.1532

Genes: peg.859, peg.3396, peg.1532, peg.4133

Subsystem: Methane metabolism